One subsystem of MegaModel for ASV00260 from 3 GCFs (ModelSEED/ProjectNotebooks), a genome-scale metabolic model of Pediococcus acidilactici 7_4: 7 reactions and 8 genes.
The model file names no subsystems; reactions are grouped by the subsystem or pathway that their identifiers have in BiGG, VMH, KEGG or MetaCyc, so a group may be only a fragment of its pathway.

1. Alanine dehydrogenase (EC 1.4.1.1)
   L-alanine + H2O + NAD+ <=> H+ + NADH + Ammonium + Pyruvate  (cytosol)
   Genes: 563194.3.peg.1354 or 563194.3.peg.775
   MetaNetX MNXR81648

2. Alanine Racemase, EC 5.1.1.1
   L-alanine <=> D-alanine  (cytosol)
   Genes: 563194.3.403.peg
   Rhea 20252; KEGG R00401; MetaNetX MNXR95693

3. D-alanine--D-alanine ligase (EC 6.3.2.4)
   2 D-alanine + ATP => D-Alanyl-D-alanine + ADP + H+ + phosphate  (cytosol)
   Genes: 563194.3.peg.1250
   MetaNetX MNXR614

4. Asparagine Synthase (Glutamine-Hydrolysing), EC 6.3.5.4
   L-aspartate + ATP + L-glutamine + H2O => L-asparagine + AMP + L-glutamate + H+ + Diphosphate  (cytosol)
   Genes: 563194.3.1901_13.peg
   Rhea 12231; KEGG R00578; MetaNetX MNXR96059

5. L-Asparagine Amidohydrolase / Cyanoamino Acid Metabolism / Nitrogen Metabolism Ec:3.5.1.1 Ec:3.5.1.38
   L-asparagine + H2O => L-aspartate + Ammonium  (cytosol)
   Genes: 563194.3.1080_15.peg
   MetaNetX MNXR81754

6. asparagine synthetase, EC 6.3.1.1
   L-aspartate + ATP + Ammonium => AMP + L-asparagine + H+ + Diphosphate  (cytosol)
   Genes: 563194.3.1078.peg
   MetaNetX MNXR81756

7. Aspartate Transaminase, EC 2.6.1.1
   2-Oxoglutarate + L-aspartate <=> Oxaloacetate + L-glutamate  (cytosol)
   Genes: 563194.3.1612.peg
   Rhea 21827; KEGG R00355; MetaNetX MNXR96079

Genes: 563194.3.peg.1250, 563194.3.peg.1354, 563194.3.peg.775, 563194.3.403.peg, 563194.3.1901_13.peg, 563194.3.1078.peg, 563194.3.1612.peg, 563194.3.1080_15.peg

Subsystem: Alanine and Aspartate Metabolism